Unassigned in Ralstonia pickettii NBRC 102503
Subsystem of AGORA2 Ralstonia pickettii NBRC 102503, a genome-scale metabolic model of Ralstonia pickettii NBRC 102503, version 2.01. It holds 5 reactions and 7 genes.

- ATP + proton + Propionate → Propinol adenylate + Diphosphate in the cytosol. Propanoate:CoA ligase (AMP-forming) irreversible, encoded by RP3_RS06120 or RP3_RS19680 or RP3_RS03015.
- Propinol adenylate + Coenzyme A ⇌ AMP + proton + Propanoyl-CoA in the cytosol. Propinol Adenylate:Coa Ligase (AMP-Forming) Ec:6.2.1.17 Ec:6.2.1.1, encoded by RP3_RS03015 or RP3_RS06120 or RP3_RS19680.
- ATP + D-glycerate → 3-Phospho-D-glycerate + ADP + proton in the cytosol. ATP:(R)-Glycerate 3-Phosphotransferase Ec:2.7.1.31, encoded by RP3_RS15485 or RP3_RS03955 or RP3_RS21750.
- Isocitrate + Nicotinamide adenine dinucleotide phosphate ⇌ oxalatosuccinate(3-) + proton + Nicotinamide adenine dinucleotide phosphate - reduced in the cytosol. Isocitrate:NADP+ Oxidoreductase (Decarboxylating) Ec:1.1.1.42, encoded by RP3_RS09285.
- oxalatosuccinate(3-) + proton → 2-Oxoglutarate + Carbon dioxide in the cytosol. Oxalosuccinate:NADP+ Oxidoreductase (Decarboxylating) Ec:1.1.1.42, encoded by RP3_RS09285.

Genes: RP3_RS09285, RP3_RS03015, RP3_RS06120, RP3_RS19680, RP3_RS15485, RP3_RS03955, RP3_RS21750